Geobacillus_kaustophilus_HTA426_SEED_model (yw595/SEED): Thiamin biosynthesis
Organism: Geobacillus kaustophilus HTA426
8 reactions and 9 genes.

reaction | equation | compartment | EC | gene rule | PMID
glycine oxidase | Glycine -> 3 H+ + Iminoglycine | cytosol | 1.4.3.19 | peg.2329 | -
4-amino-5-hydroxymethyl-2-methylpyrimidine synthetase | H2O + AIR <-> 0.5 O2 + Phosphate + 2 H+ + Glycolaldehyde + Toxopyrimidine | cytosol | - | peg.1861 | -
ATP:4-amino-5-hydroxymethyl-2-methylpyrimidine 5-phosphotransferase | ATP + Toxopyrimidine <-> ADP + 4-Amino-5-phosphomethyl-2-methylpyrimidine | cytosol | 2.7.1.49 | (peg.3492) or (peg.359) | -
ATP:4-amino-2-methyl-5-phosphomethylpyrimidine phosphotransferase | ATP + 4-Amino-5-phosphomethyl-2-methylpyrimidine <-> ADP + 4-Amino-2-methyl-5-diphosphomethylpyrimidine | cytosol | 2.7.4.7 | (peg.3492) or (peg.359) | -
2-Methyl-4-amino-5-hydroxymethylpyrimidine-diphosphate:4-methyl-5- | H+ + 4-Methyl-5--2-phosphoethyl-thiazole + 4-Amino-2-methyl-5-diphosphomethylpyrimidine <-> PPi + Thiamine phosphate | cytosol | 2.5.1.3 | (peg.2328) or (peg.360) | -
Thiamin hydrolase | H2O + Thiamin <-> H+ + Toxopyrimidine + 4-Methyl-5--2-hydroxyethyl-thiazole | cytosol | 3.5.99.2 | peg.2324 | -
ATP:4-methyl-5-(2-hydroxyethyl)-thiazole 2-phosphotransferase | ATP + 4-Methyl-5--2-hydroxyethyl-thiazole <-> ADP + 4-Methyl-5--2-phosphoethyl-thiazole | cytosol | 2.7.1.50 | peg.358 | -
ATP:thiamin pyrophosphotransferase | ATP + Thiamin <-> AMP + TPP | cytosol | 2.7.6.2 | peg.2279 | -

Genes: peg.2329, peg.1861, peg.3492, peg.359, peg.2324, peg.2279, peg.2328, peg.360, peg.358